Tyrosine metabolism in Bacillus sp. OK048
Subsystem of 1882761.0 (lanl/friendlyNets), a genome-scale metabolic model of Bacillus sp. OK048. It holds 4 reactions and 6 genes.
The model file names no subsystems; reactions are grouped by the subsystem or pathway that their identifiers have in BiGG, VMH, KEGG or MetaCyc, so a group may be only a fragment of its pathway.

reaction | equation | compartment | EC | gene rule | PMID
Homogentisate:oxygen 1,2-oxidoreductase (decyclizing) | Homogentisate + O2 => 4-Maleylacetoacetate + H+ | cytosol | 1.13.11.5 | SDL88103.1 | -
3,4-Dihydroxyphenylacetate:oxygen 2,3-oxidoreductase (decyclizing) | Homoprotocatechuate + O2 => 5-Carboxymethyl-2-hydroxymuconic semialdehyde + H+ | cytosol | 1.13.11.15 | SDM38297.1 | -
5-carboxymethyl-2-hydroxymuconic-semialdehyde:NAD+ oxidoreductase | H2O + NAD + 5-Carboxymethyl-2-hydroxymuconic semialdehyde => 5-Carboxymethyl-2-hydroxymuconate + NADH + 2 H+ | cytosol | 1.1.1.312, 1.2.1.45, 1.2.1.60 | SDM38418.1 | -
4-fumarylacetoacetate fumarylhydrolase | H+ + Fumarate + Acetoacetate <=> Fumarylacetoacetate + H2O | cytosol | 3.7.1.2 | SDL98150.1 or SDN47302.1 or SDL88132.1 | -

Genes: SDL88103.1, SDM38297.1, SDM38418.1, SDL98150.1, SDN47302.1, SDL88132.1